Fatty acid activation in Variovorax paradoxus 110B
Subsystem of EMBL GEMs Variovorax paradoxus 110B, a genome-scale metabolic model of Variovorax paradoxus 110B. It holds 4 reactions and 6 genes.
The model file names no subsystems; reactions are grouped by the subsystem or pathway that their identifiers have in BiGG, VMH, KEGG or MetaCyc, so a group may be only a fragment of its pathway.

1. Fatty acid  CoA ligase  hexadecanoate, EC 6.2.1.3
   ATP + CoA + Hexadecanoate (n-C16:0) -> AMP + Palmitoyl-CoA (n-C16:0CoA) + Diphosphate  (cytosol)
   Genes: WP_019655556.1 or WP_019656322.1 or WP_019657412.1 or WP_019657697.1 or WP_019657797.1 or WP_020723428.1

2. Fatty acid  CoA ligase  hexadecenoate
   ATP + CoA + Hexadecenoate (n-C16:1) -> AMP + Hexadecenoyl-CoA (n-C16:1CoA) + Diphosphate  (cytosol)
   Genes: WP_019655556.1 or WP_019656322.1

3. Fatty acid  CoA ligase  octadecenoate
   ATP + CoA + Octadecenoate (n-C18:1) -> AMP + Octadecenoyl-CoA (n-C18:1CoA) + Diphosphate  (cytosol)
   Genes: WP_019655556.1 or WP_019656322.1

4. Fatty-acid--CoA ligase (octanoate), EC 6.2.1.3
   ATP + CoA + Octanoate (n-C8:0) -> AMP + Octanoyl-CoA (n-C8:0CoA) + Diphosphate  (cytosol)
   Genes: WP_020723428.1

Genes: WP_019655556.1, WP_019656322.1, WP_019657412.1, WP_019657697.1, WP_019657797.1, WP_020723428.1